Others in Escherichia coli EC1865
Subsystem of AGORA2 Escherichia coli EC1865, a genome-scale metabolic model of Escherichia coli EC1865, version 2.01. It holds 6 reactions and 8 genes.

1. Carnityl-CoA dehydratse, EC 4.2.1.149
   L-Carnitinyl-CoA <-> crotonobetainyl-CoA + H2O  (cytosol)
   Genes: WP_000004397.1 or BD95_RS02080
   MetaNetX MNXR20191

2. 2,3-dihydroxybenzoate adenylate synthase, EC 2.7.7.58
   2,3-Dihydroxybenzoate + ATP + H+ -> (2,3-Dihydroxybenzoyl)adenylate + Diphosphate  (cytosol)
   Genes: BD95_RS05150
   MetaNetX MNXR1543

3. Protein arginine iminohydrolase
   L-Arginyl-Protein + H2O + H+ <-> Ammonium + Protein L-citrulline  (cytosol)
   Genes: BD95_RS04740

4. NADPH protein-disulfide oxidoreductase
   NADP+ + Protein dithiol <-> H+ + NADPH + Protein disulfide  (cytosol)
   Genes: BD95_RS28660
   MetaNetX MNXR7442

5. triphosphoribosyl-dephospho-CoA synthase
   ATP + Dephospho-CoA + H+ <-> Adenine + 2-(5-triphosphoribosyl)-3-dephospho-CoA  (cytosol)
   Genes: WP_001295473.1 or BD95_RS19015

6. Peptide-methionine thioredoxin-disulfide S-oxidoreductase
   H2O + Peptide-L-methionine + Oxidized thioredoxin <-> Peptide-L-methionine (R)-S-oxide + Reduced thioredoxin  (cytosol)
   Genes: BD95_RS14065
   MetaNetX MNXR85179

Genes: WP_000004397.1, BD95_RS02080, BD95_RS05150, BD95_RS04740, BD95_RS28660, WP_001295473.1, BD95_RS19015, BD95_RS14065